Folate biosynthesis - Listeria monocytogenes SLCC2755 (serotype 1/2b)
KEGG pathway lmw00790
Organism: Listeria monocytogenes SLCC2755 (serotype 1/2b) (Prokaryotes > Bacteria > Bacilli > Listeria)
Derived from the reference map by orthology, which does not show that the pathway is active here.
Class: Metabolism > Metabolism of cofactors and vitamins

[Molybdenum cofactor biosynthesis, GTP => molybdenum cofactor (module M00880, complete in this genome)]
Step 1: GTP => (8S)-3',8-Cyclo-7,8-dihydroguanosine 5'-triphosphate. GTP + S-Adenosyl-L-methionine + Reduced acceptor <=> (8S)-3',8-Cyclo-7,8-dihydroguanosine 5'-triphosphate + 5'-Deoxyadenosine + L-Methionine + Acceptor (R09394, EC 4.1.99.22). Catalysed by GTP 3',8-cyclase: moaA (LMOSLCC2755_1049).
Step 2: (8S)-3',8-Cyclo-7,8-dihydroguanosine 5'-triphosphate => Precursor Z. (8S)-3',8-Cyclo-7,8-dihydroguanosine 5'-triphosphate + H2O <=> Precursor Z + Diphosphate (R11372, EC 4.6.1.17). Catalysed by cyclic pyranopterin monophosphate synthase: moaC (LMOSLCC2755_1048).
Step 3: Precursor Z => Molybdopterin. Precursor Z + 2 Thiocarboxy-[sulfur-carrier protein] <=> Molybdopterin + 2 Sulfur-carrier protein (R09395, EC 2.8.1.12). Catalysed by molybdopterin synthase catalytic subunit: moaE (LMOSLCC2755_1046).
Step 4: Molybdopterin => Adenylated molybdopterin. ATP + Molybdopterin <=> Diphosphate + Adenylated molybdopterin (R09726, EC 2.7.7.75). Catalysed by molybdopterin adenylyltransferase: moaB (LMOSLCC2755_1050).
Step 5: Adenylated molybdopterin => Molybdoenzyme molybdenum cofactor. Adenylated molybdopterin + Molybdate <=> Molybdoenzyme molybdenum cofactor + AMP + H2O (R09735, EC 2.10.1.1). Catalysed by molybdopterin molybdotransferase: moeA (LMOSLCC2755_1044).

[Tetrahydrofolate biosynthesis, GTP => THF (module M00126, partly present)]
Step 1: GTP => Formamidopyrimidine nucleoside triphosphate. GTP + H2O <=> Formamidopyrimidine nucleoside triphosphate (R00428, EC 3.5.4.16). Catalysed by GTP cyclohydrolase IA: folE (LMOSLCC2755_1993).
Step 2: Formamidopyrimidine nucleoside triphosphate => 2,5-Diaminopyrimidine nucleoside triphosphate. Formamidopyrimidine nucleoside triphosphate + H2O <=> 2,5-Diaminopyrimidine nucleoside triphosphate + Formate (R05046, EC 3.5.4.16). Catalysed by GTP cyclohydrolase IA: folE.
Step 3: 2,5-Diaminopyrimidine nucleoside triphosphate <=> 2,5-Diamino-6-(5'-triphosphoryl-3',4'-trihydroxy-2'-oxopentyl)-amino-4-oxopyrimidine (R05048, EC 3.5.4.16). Catalysed by GTP cyclohydrolase IA: folE.
Step 4: 2,5-Diamino-6-(5'-triphosphoryl-3',4'-trihydroxy-2'-oxopentyl)-amino-4-oxopyrimidine => 7,8-Dihydroneopterin 3'-triphosphate. 7,8-Dihydroneopterin 3'-triphosphate + H2O <=> 2,5-Diamino-6-(5'-triphosphoryl-3',4'-trihydroxy-2'-oxopentyl)-amino-4-oxopyrimidine (R04639, EC 3.5.4.16). Catalysed by GTP cyclohydrolase IA: folE.
Step 5: 7,8-Dihydroneopterin 3'-triphosphate => Dihydroneopterin phosphate. Reaction R04638. No gene is listed for this step.
Step 6: Dihydroneopterin phosphate => 7,8-Dihydroneopterin. Reaction R04621. No gene is listed for this step.
Step 7: 7,8-Dihydroneopterin => 6-(Hydroxymethyl)-7,8-dihydropterin. 7,8-Dihydroneopterin <=> Glycolaldehyde + 6-(Hydroxymethyl)-7,8-dihydropterin (R03504, EC 4.1.2.25). Catalysed by 7,8-dihydroneopterin aldolase/epimerase/oxygenase: folB (LMOSLCC2755_0223).
Step 8: 6-(Hydroxymethyl)-7,8-dihydropterin => 6-Hydroxymethyl-7,8-dihydropterin diphosphate. ATP + 6-(Hydroxymethyl)-7,8-dihydropterin <=> AMP + 6-Hydroxymethyl-7,8-dihydropterin diphosphate (R03503, EC 2.7.6.3). Catalysed by 2-amino-4-hydroxy-6-hydroxymethyldihydropteridine diphosphokinase: folK (LMOSLCC2755_0224).
Step 9: From the product of step 7: 6-(Hydroxymethyl)-7,8-dihydropterin => Dihydropteroate. 6-(Hydroxymethyl)-7,8-dihydropterin + 4-Aminobenzoate <=> Dihydropteroate + H2O (R03066, EC 2.5.1.15). Catalysed by dihydropteroate synthase: folP (LMOSLCC2755_0222).
Step 10: From the product of step 8: 6-Hydroxymethyl-7,8-dihydropterin diphosphate => Dihydropteroate. 6-Hydroxymethyl-7,8-dihydropterin diphosphate + 4-Aminobenzoate <=> Diphosphate + Dihydropteroate (R03067, EC 2.5.1.15). Catalysed by dihydropteroate synthase: folP.
Step 11: Dihydropteroate => Dihydrofolate. ATP + Dihydropteroate + L-Glutamate <=> ADP + Orthophosphate + Dihydrofolate (R02237, EC 6.3.2.12, 6.3.2.17). Catalysed by dihydrofolate synthase / folylpolyglutamate synthase: folC (LMOSLCC2755_1559).
Step 12: Dihydrofolate <=> Tetrahydrofolate. Tetrahydrofolate + NAD+ <=> Dihydrofolate + NADH + H+ (R00936, EC 1.5.1.3). Catalysed by dihydrofolate reductase: folA (LMOSLCC2755_1934). Alternatively: Tetrahydrofolate + NADP+ <=> Dihydrofolate + NADPH + H+ (R00939, EC 1.5.1.3). Catalysed by dihydrofolate reductase: folA.

[Further reactions]
  7,8-Dihydroneopterin => 7,8-Dihydroxanthopterin. 7,8-Dihydroneopterin + Oxygen <=> 7,8-Dihydroxanthopterin + Formate + Glycolaldehyde (R11037, EC 1.13.11.81). Catalysed by 7,8-dihydroneopterin aldolase/epimerase/oxygenase: folB.
  7,8-Dihydroneopterin <=> 7,8-Dihydromonapterin (R11073, EC 5.1.99.8). Catalysed by 7,8-dihydroneopterin aldolase/epimerase/oxygenase: folB.
  Dihydrofolate <=> Folate. Dihydrofolate + NAD+ <=> Folate + NADH + H+ (R02235, EC 1.5.1.3). Catalysed by dihydrofolate reductase: folA.
  Folate => Tetrahydrofolate. Tetrahydrofolate + 2 NAD+ <=> Folate + 2 NADH + 2 H+ (R00937, EC 1.5.1.3). Catalysed by dihydrofolate reductase: folA.
  Tetrahydrofolate <=> THF-L-glutamate. ATP + Tetrahydrofolate + L-Glutamate <=> ADP + Orthophosphate + THF-L-glutamate (R00942, EC 6.3.2.17). Catalysed by dihydrofolate synthase / folylpolyglutamate synthase: folC.
  Folate => Tetrahydrofolate. Tetrahydrofolate + 2 NADP+ <=> Folate + 2 NADPH + 2 H+ (R00940, EC 1.5.1.3). Catalysed by dihydrofolate reductase: folA.
  Dihydrofolate <=> Folate. Dihydrofolate + NADP+ <=> Folate + NADPH + H+ (R02236, EC 1.5.1.3). Catalysed by dihydrofolate reductase: folA.
  7,8-Dihydrobiopterin => Tetrahydrobiopterin. Tetrahydrobiopterin + NADP+ <=> 7,8-Dihydrobiopterin + NADPH + H+ (R11765, EC 1.5.1.3). Catalysed by dihydrofolate reductase: folA.
  Molybdoenzyme molybdenum cofactor => Guanylyl molybdenum cofactor. Molybdoenzyme molybdenum cofactor + GTP <=> Guanylyl molybdenum cofactor + Diphosphate (R11581, EC 2.7.7.77). Catalysed by molybdenum cofactor guanylyltransferase: mobA (LMOSLCC2755_1040).
  Chorismate => 4-Amino-4-deoxychorismate. Chorismate + L-Glutamine <=> 4-Amino-4-deoxychorismate + L-Glutamate (R01716, EC 2.6.1.85). Catalysed by para-aminobenzoate synthetase / 4-amino-4-deoxychorismate lyase: pabB (LMOSLCC2755_2773).
  4-Amino-4-deoxychorismate => 4-Aminobenzoate. 4-Amino-4-deoxychorismate <=> 4-Aminobenzoate + Pyruvate (R05553, EC 4.1.3.38). Catalysed by para-aminobenzoate synthetase / 4-amino-4-deoxychorismate lyase: pabB.
  THF-polyglutamate <=> THF-polyglutamate. ATP + THF-polyglutamate(n) + L-Glutamate <=> ADP + Orthophosphate + THF-polyglutamate(n+1) (R04241, EC 6.3.2.17). Catalysed by dihydrofolate synthase / folylpolyglutamate synthase: folC.

[Modules complete in this genome]
  Molybdenum cofactor biosynthesis, GTP => molybdenum cofactor (M00880)
